2702.176 (emmamglass/bacterialvaginosis_interactions): genome-scale metabolic model of Gardnerella vaginalis
File 2702.176.sbml in the GitHub repository emmamglass/bacterialvaginosis_interactions.

The model has 820 reactions, 880 metabolites and 398 genes. Metabolites by compartment: cytosol 769, extracellular 111.
The model file names no subsystems; reactions are grouped by the subsystem or pathway that their identifiers have in BiGG, VMH, KEGG or MetaCyc, so a group may be only a fragment of its pathway.

Subsystems (reactions, genes):
- Exchange and demand reactions: 112, 0
- Reactions with no subsystem: 99, 46
- Transport: 66, 0
- Purine metabolism: 60, 47
- Pyrimidine metabolism: 35, 33
- Fatty acid biosynthesis: 33, 5
- Metabolism of xenobiotics by cytochrome P450: 20, 2
- Glycolysis / Gluconeogenesis: 18, 30
- Pentose phosphate pathway: 16, 23
- Cysteine and methionine metabolism: 15, 15
- Arginine and proline metabolism: 14, 12
- One carbon pool by folate: 14, 9
- Starch and sucrose metabolism: 13, 16
- Amino sugar and nucleotide sugar metabolism: 13, 13
- Nicotinate and nicotinamide metabolism: 13, 12
- Phenylalanine, tyrosine and tryptophan biosynthesis: 12, 10
- Glycine, serine and threonine metabolism: 11, 12
- Pantothenate and CoA biosynthesis: 10, 5
- Alanine, aspartate and glutamate metabolism: 9, 13
- Folate biosynthesis: 9, 5
- Porphyrin and chlorophyll metabolism: 8, 9
- Peptidoglycan biosynthesis: 8, 6
- Terpenoid backbone biosynthesis: 8, 5
- Fructose and mannose metabolism: 8, 8
- Pentose and glucuronate interconversions: 8, 8
- Thiamine metabolism: 8, 7
- Galactose metabolism: 7, 17
- Phenylalanine metabolism: 7, 9
- Glycerophospholipid metabolism: 7, 6
- Ubiquinone and other terpenoid-quinone biosynthesis: 7, 4
- Drug metabolism - other enzymes: 6, 5
- Streptomycin biosynthesis: 6, 11
- Tyrosine metabolism: 5, 5
- Propanoate metabolism: 5, 6
- Riboflavin metabolism: 5, 4
- Selenocompound metabolism: 4, 9
- Aminobenzoate degradation: 4, 4
- Glycerolipid metabolism: 4, 5
- Sphingolipid metabolism: 4, 8
- Valine, leucine and isoleucine degradation: 4, 3
- Drug metabolism - cytochrome P450: 4, 2
- Pyruvate metabolism: 4, 4
- Primary bile acid biosynthesis: 4, 1
- D-Glutamine and D-glutamate metabolism: 3, 4
- Lysine biosynthesis: 3, 5
- Valine, leucine and isoleucine biosynthesis: 3, 3
- Taurine and hypotaurine metabolism: 3, 2
- Glyoxylate and dicarboxylate metabolism: 3, 4
- Vitamin B6 metabolism: 3, 2
- Carbon fixation in photosynthetic organisms: 3, 4
- Butanoate metabolism: 2, 2
- Chloroalkane and chloroalkene degradation: 2, 2
- Naphthalene degradation: 2, 2
- Glutathione metabolism: 2, 1
- D-Alanine metabolism: 2, 5
- Nitrogen metabolism: 2, 4
- Tryptophan metabolism: 2, 3
- Citrate cycle (TCA cycle): 2, 3
- Inositol phosphate metabolism: 2, 1
- Methane metabolism: 2, 2
- Aminoacyl-tRNA biosynthesis: 2, 4
- Cyanoamino acid metabolism: 2, 2
- Biotin metabolism: 2, 1
- pyoverdine I biosynthesis: 2, 0
- Carotenoid biosynthesis: 2, 0
- hypotaurine degradation: 2, 0
- archaetidylserine and archaetidylethanolamine biosynthesis: 2, 0
- lactose degradation II: 1, 4
- Fatty Acid Degradation: 1, 2
- Retinol metabolism: 1, 1
- Butirosin and neomycin biosynthesis: 1, 1
- Styrene degradation: 1, 2
- enterobacterial common antigen biosynthesis: 1, 1
- Glycosphingolipid biosynthesis - ganglio series: 1, 4
- cyanate degradation: 1, 2
- S-methyl-5'-thioadenosine degradation III: 1, 1
- superpathway of seleno-compound metabolism: 1, 2
- molybdenum cofactor biosynthesis: 1, 3
- Sulfur metabolism: 1, 1
- Limonene and pinene degradation: 1, 1
- Caprolactam degradation: 1, 1
- Phenylpropanoid biosynthesis: 1, 2
- Chlorocyclohexane and chlorobenzene degradation: 1, 1
- base-degraded thiamine salvage: 1, 1
- phenazine-1-carboxylate biosynthesis: 1, 1
- glycerol degradation V: 1, 1
- Biosynthesis of ansamycins: 1, 2
- Steroid hormone biosynthesis: 1, 1
- Ascorbate and aldarate metabolism: 1, 1
- Histidine metabolism: 1, 1
- ribose phosphorylation: 1, 1
- nitrogen fixation I (ferredoxin): 1, 0
- beta-Alanine metabolism: 1, 0
- assimilatory sulfate reduction II: 1, 0
- superpathway of phospholipid biosynthesis I (bacteria): 1, 0
- L-proline biosynthesis II (from arginine): 1, 0
- poly(ribitol phosphate) wall teichoic acid biosynthesis I (B. subtilis): 1, 0
- indole-3-acetate degradation: 1, 0
- cellulose degradation I (cellulosome): 1, 0
- L-methionine biosynthesis IV (archaea): 1, 0
- superpathway of ergosterol biosynthesis I: 1, 0
- fructoselysine and psicoselysine degradation: 1, 0
- iron reduction and absorption: 1, 0
- 1,3-propanediol biosynthesis (engineered): 1, 0
- hydrogen production I: 1, 0

Biomass reaction Biomass Reaction: 0.4 Protein biosynthesis + 0.15 RNA transcription + 0.05 DNA replication + 0.05 Lipid + 0.2 Cell Wall polymer + 0.2 Cofactor Pool + 20 H2O + 20 ATP => Biomass + 20 ADP + 20 Phosphate